Phospholipid Biosynthesis CL(15:0cycw5/10:0(3-OH)/15:0cycw5/10:0(3-OH)) (SMP0001962, PW001948)

Organism: Escherichia coli
Category: Metabolite Pathway / Metabolic

Reactions:
1. Dihydroxyacetone phosphate + Hydrogen Ion + NADPH => NADP + Glycerol 3-phosphate; enzyme: glycerol-3-phosphate dehydrogenase (aerobic) (gpsA); EC 1.1.1.94
2. Acyl carrier protein (acpP) + Glycerol 3-phosphate => Acyl carrier protein (acpP) + LPA(18:1(9Z)/0:0); enzyme: Glycerol-3-phosphate acyltransferase (plsB)
3. LPA(18:1(9Z)/0:0) + Stearoyl-CoA => Coenzyme A + DG(19:1(9Z)/18:1(9Z)/0:0); enzyme: 1-acyl-sn-glycerol-3-phosphate acyltransferase (plsC)
4. Acyl carrier protein (acpP) + LPA(18:1(9Z)/0:0) => Acyl carrier protein (acpP) + DG(19:1(9Z)/18:1(9Z)/0:0); enzyme: 1-acyl-sn-glycerol-3-phosphate acyltransferase (plsC)
5. Octadecenoyl-CoA (N-C18:1CoA) + Glycerol 3-phosphate => Coenzyme A + LPA(18:1(9Z)/0:0); enzyme: Glycerol-3-phosphate acyltransferase (plsB)
6. Cytidine triphosphate + Hydrogen Ion + 2 DG(15:0cyclo/10:0(3-OH)/0:0) => 2 CDP-DG(15:0cyclo/10:0(3-OH)) + Pyrophosphate; enzyme: Phosphatidate cytidylyltransferase (cdsA)
7. 2 CDP-DG(15:0cyclo/10:0(3-OH)) + Glycerol 3-phosphate => Cytidine monophosphate + Hydrogen Ion + 2 PGP(15:0cyclo/10:0(3-OH)); enzyme: CDP-diacylglycerol--glycerol-3-phosphate 3-phosphatidyltransferase (pgsA)
8. Water + 2 PGP(15:0cyclo/10:0(3-OH)) => 2 PG(15:0cyclo/10:0(3-OH)) + Phosphate; enzyme: phosphatidylglycerophosphatase (pgpB, pgpA)
9. 2 PG(15:0cyclo/10:0(3-OH)) => CL(15:0cyclo/10:0(3-OH)/15:0cyclo/10:0(3-OH)) + Glycerol; enzyme: cardiolipin synthase (clsB, clsA)

Linked pathways:
glycolysis and pyruvate dehydrogenase (SMP00807)

Proteins:
1-acyl-sn-glycerol-3-phosphate acyltransferase (plsC, P26647); Cardiolipin synthase (clsA, P0A6H8); Glycerol-3-phosphate dehydrogenase [NAD(P)+] (gpsA, P0A6S7); Phosphatidylglycerophosphatase A (pgpA, P18200); Putative cardiolipin synthase ybhO (clsB, P0AA84); Acyl carrier protein (acpP, P0A6A8); Glycerol-3-phosphate acyltransferase (plsB, P0A7A7); CDP-diacylglycerol--glycerol-3-phosphate 3-phosphatidyltransferase (pgsA, P0ABF8); Phosphatidate cytidylyltransferase (cdsA, P0ABG1); Phosphatidylglycerophosphatase B (pgpB, P0A924)

Metabolites:
CDP-DG(15:0cyclo/10:0(3-OH)); CL(15:0cyclo/10:0(3-OH)/15:0cyclo/10:0(3-OH)); Coenzyme A; Cytidine monophosphate; Cytidine triphosphate; DG(15:0cyclo/10:0(3-OH)/0:0); DG(19:1(9Z)/18:1(9Z)/0:0); Dihydroxyacetone phosphate; Glycerol; Glycerol 3-phosphate; Hydrogen Ion; LPA(18:1(9Z)/0:0); NADP; NADPH; Octadecenoyl-CoA (N-C18:1CoA); PG(15:0cyclo/10:0(3-OH)); PGP(15:0cyclo/10:0(3-OH)); Phosphate; Pyrophosphate; Stearoyl-CoA; Water

Summary:
Phospholipids are membrane components in E. coli. The major phospholipids of E. coli are phosphatidylethanolamine, phosphatidylglycerol, and cardiolipin. All phospholipids contain sn-glycerol-3-phosphate esterified with fatty acids at the sn-1 and sn-2 positions. The reaction starts from a glycerone phosphate (dihydroxyacetone phosphate) produced in glycolysis. The glycerone phosphate is transformed into an sn-glycerol 3-phosphate (glycerol 3 phosphate) by NADPH-driven glycerol-3-phosphate dehydrogenase. sn-Glycerol 3-phosphate is transformed to a 1-acyl-sn-glycerol 3-phosphate (lysophosphatidic acid). This can be achieved by an sn-glycerol-3-phosphate acyltransferase that interacts either with a long-chain acyl-CoA or with an acyl-[acp]. The 1-acyl-sn-glycerol 3-phosphate is transformed into a 1,2-diacyl-sn-glycerol 3-phosphate (phosphatidic acid) through a 1-acylglycerol-3-phosphate O-acyltransferase. This compound is then converted into a CPD-diacylglycerol through a CTP phosphatidate cytididyltransferase. CPD-diacylglycerol can be transformed either into an L-1-phosphatidylserine or an L-1-phosphatidylglycerol-phosphate through a phosphatidylserine synthase or a phosphatidylglycerophosphate synthase, respectively. The L-1-phosphatidylserine transforms into L-1-phosphatidylethanolamine through a phosphatidylserine decarboxylase. On the other hand, L-1-phosphatidylglycerol-phosphate gets transformed into an L-1-phosphatidyl-glycerol through a phosphatidylglycerophosphatase. These 2 products combine to produce a cardiolipin and an ethanolamine. The L-1 phosphatidyl-glycerol can also interact with cardiolipin synthase resulting in a glycerol and a cardiolipin.

References:
PMID 26443744, PMID 8041620, PMID 9278503, PMID 16738553, PMID 10074094, PMID 6251087, PMID 6997313, PMID 1557036, PMID 2995358, PMID 2002065, PMID 9205837, PMID 3042771, PMID 7610040, PMID 3003065, PMID 8195097, PMID 9097040, PMID 2846511, PMID 8940025